Ubiquinone and other terpenoid-quinone biosynthesis in Streptococcus pneumoniae 7879 04
Subsystem of AGORA2 Streptococcus pneumoniae 7879 04, a genome-scale metabolic model of Streptococcus pneumoniae 7879 04, version 2.01. It holds 21 reactions.

1. oxidoreductase (2OMMBOX), EC 1.14.13.-
   2-Octaprenyl-3-methyl-6-methoxy-1,4-benzoquinone + NADPH + O2 -> H2O + NADP+ + 2-Octaprenyl-3-methyl-5-hydroxy-6-methoxy-1,4-benzoquinone  (cytosol)

2. 3-demethylubiquinone-9 3-o-methyltransferase (DMQMT2), EC 2.1.1.64
   S-Adenosyl-L-methionine + 2-Octaprenyl-3-methyl-5-hydroxy-6-methoxy-1,4-benzoquinone <-> S-Adenosyl-L-homocysteine + Ubiquinone-8  (cytosol)

3. S-adenosylmethione:2-demthylmenaquinone methyltransferase (menaquinone 7), reversed (AMMQT7rev), EC 2.1.1.163
   S-Adenosyl-L-homocysteine + H+ + Menaquinone 7 -> 2-Demethylmenaquinone 7 + S-Adenosyl-L-methionine  (cytosol)

4. 1,4-dihydroxy-2-naphthoate polyprenyltransferase (DHNAOT7), EC 2.5.1.74
   2-Demethylmenaquinone 7 + CO2 + NADH + Diphosphate -> 1,4-Dihydroxy-2-naphthoate + all-trans-Heptaprenyl diphosphate + NAD+  (cytosol)

5. 1,4-dihydroxy-2-naphthoate octaprenyltransferase (DHNAOT4), EC 2.5.1.74
   1,4-Dihydroxy-2-naphthoate + H+ + all-trans-Octaprenyl diphosphate -> 2-Demethylmenaquinol 8 + CO2 + Diphosphate  (cytosol)

6. S-adenosylmethione:2-demthylmenaquinone methyltransferase (menaquinone 8) (AMMQT8)
   2-Demethylmenaquinone 8 + S-Adenosyl-L-methionine -> S-Adenosyl-L-homocysteine + H+ + Menaquinone 8  (cytosol)

7. 3-Dimethylubiquinonol 3-methyltransferase (DMQMT), EC 2.1.1.64
   2-Octaprenyl-3-methyl-5-hydroxy-6-methoxy-1,4-benzoquinol + S-Adenosyl-L-methionine -> S-Adenosyl-L-homocysteine + H+ + Ubiquinol-8  (cytosol)

8. 2-octaprenyl-6-hydroxyphenol methylase (OHPHM), EC 2.1.1.222, 2.1.1.64
   2-Octaprenyl-6-hydroxyphenol + S-Adenosyl-L-methionine -> 2-Octaprenyl-6-methoxyphenol + S-Adenosyl-L-homocysteine + H+  (cytosol)

9. 2-octaprenyl-6-methoxyphenol hydroxylase (2OMPHH), EC 1.14.13.-
   2-Octaprenyl-6-methoxyphenol + O2 -> 2-Octaprenyl-6-methoxy-1,4-benzoquinone + H2O  (cytosol)

10. 2-octaprenyl-6-methoxyphenol hydroxylase (anaerobic) (OMPHHX3), EC 1.14.13.-
   2-Octaprenyl-6-methoxyphenol + 2 ATP + 3 H2O + NAD+ -> 2-Octaprenyl-6-methoxy-1,4-benzoquinol + 2 ADP + 3 H+ + NADH + 2 phosphate  (cytosol)

11. 2-Octaprenyl-6-methoxy-benzoquinol methylase (OMBZLM), EC 2.1.1.201
   2-Octaprenyl-6-methoxy-1,4-benzoquinol + S-Adenosyl-L-methionine -> 2-Octaprenyl-3-methyl-6-methoxy- 1,4-benzoquinol + S-Adenosyl-L-homocysteine + H+  (cytosol)

12. 2-Octaprenyl-3-methyl-6-methoxy-1,4-benzoquinol hydroxylase (anaerobic) (OMMBLHX3), EC 1.14.13.-
   2-Octaprenyl-3-methyl-6-methoxy- 1,4-benzoquinol + 2 ATP + 3 H2O + NAD+ -> 2-Octaprenyl-3-methyl-5-hydroxy-6-methoxy-1,4-benzoquinol + 2 ADP + 3 H+ + NADH + 2 phosphate  (cytosol)

13. Chorismate pyruvate lyase (CHRPL), EC 4.1.3.40
   chorismate -> 4-hydroxybenzoate + Pyruvate  (cytosol)

14. Hydroxybenzoate octaprenyltransferase (HBZOPT), EC 2.5.1.39
   4-hydroxybenzoate + all-trans-Octaprenyl diphosphate -> 3-Octaprenyl-4-hydroxybenzoate + Diphosphate  (cytosol)

15. Octaprenyl-hydroxybenzoate decarboxylase (OPHBDC), EC 4.1.1.-
   3-Octaprenyl-4-hydroxybenzoate + H+ -> 2-Octaprenylphenol + CO2  (cytosol)

16. 2-Octaprenylphenol hydroxylase (anaerobic) (OPHHX3)
   2-Octaprenylphenol + 2 ATP + 3 H2O + NAD+ -> 2-Octaprenyl-6-hydroxyphenol + 2 ADP + 3 H+ + NADH + 2 phosphate  (cytosol)

17. 2 succinyl 6 hydroxy 2 4 cyclohexadiene 1 carboxylate synthase (2S6HCC), EC 4.2.99.20, 2.2.1.9
   2-Oxoglutarate + H+ + Isochorismate <-> 2-Succinyl-6-hydroxy-2,4-cyclohexadiene-1-carboxylate + CO2 + Pyruvate  (cytosol)

18. O-succinylbenzoate-CoA synthase (SUCBZS), EC 4.2.1.-
   2-Succinyl-6-hydroxy-2,4-cyclohexadiene-1-carboxylate -> H2O + o-Succinylbenzoate  (cytosol)

19. o-succinylbenzoate-CoA ligase (SUCBZL), EC 6.2.1.26
   ATP + CoA + o-Succinylbenzoate -> AMP + Diphosphate + O-Succinylbenzoyl-CoA  (cytosol)

20. naphthoate synthase (NPHS), EC 4.1.3.36
   O-Succinylbenzoyl-CoA -> CoA + 1,4-Dihydroxy-2-naphthoate  (cytosol)

21. isochorismate synthase (ICHORS), EC 5.4.99.6
   chorismate <-> Isochorismate  (cytosol)